Mada106 (Talon-Jost/SynCom): resorcinol degradation
Organism: an organism or community that the file does not name
3 reactions and 6 genes.

- H+ + NADH + Maleylacetate -> NAD + 3-Oxoadipate in the cytosol. 3-oxoadipate:NAD+ oxidoreductase (EC 1.3.1.32), encoded by gnl_DSMZ_unitig_0_quiver_consensus_1021417_1022877 or gnl_DSMZ_unitig_0_quiver_consensus_1032980_1034398 or gnl_DSMZ_unitig_0_quiver_consensus_1567961_1566486 or gnl_DSMZ_unitig_0_quiver_consensus_2459018_2457528 or gnl_DSMZ_unitig_0_quiver_consensus_2879809_2881311 or gnl_DSMZ_unitig_0_quiver_consensus_3071914_3070475.
- H+ + NADPH + Maleylacetate -> NADP + 3-Oxoadipate in the cytosol. 3-oxoadipate:NADP+ oxidoreductase (EC 1.3.1.32), encoded by gnl_DSMZ_unitig_0_quiver_consensus_1021417_1022877 or gnl_DSMZ_unitig_0_quiver_consensus_1032980_1034398 or gnl_DSMZ_unitig_0_quiver_consensus_1567961_1566486 or gnl_DSMZ_unitig_0_quiver_consensus_2459018_2457528 or gnl_DSMZ_unitig_0_quiver_consensus_2879809_2881311 or gnl_DSMZ_unitig_0_quiver_consensus_3071914_3070475.
- H+ + NADH + 5-Methylmaleylacetate -> NAD + 2-Methyl-3-oxoadipate in the cytosol. maleylacetate reductase (EC 1.3.1.32), encoded by gnl_DSMZ_unitig_0_quiver_consensus_1021417_1022877 or gnl_DSMZ_unitig_0_quiver_consensus_1032980_1034398 or gnl_DSMZ_unitig_0_quiver_consensus_1567961_1566486 or gnl_DSMZ_unitig_0_quiver_consensus_2459018_2457528 or gnl_DSMZ_unitig_0_quiver_consensus_2879809_2881311 or gnl_DSMZ_unitig_0_quiver_consensus_3071914_3070475.

Genes: gnl_DSMZ_unitig_0_quiver_consensus_1021417_1022877, gnl_DSMZ_unitig_0_quiver_consensus_1032980_1034398, gnl_DSMZ_unitig_0_quiver_consensus_1567961_1566486, gnl_DSMZ_unitig_0_quiver_consensus_2459018_2457528, gnl_DSMZ_unitig_0_quiver_consensus_2879809_2881311, gnl_DSMZ_unitig_0_quiver_consensus_3071914_3070475